Model Exported from COBRA Toolbox (emilpaulitz/PCM): MetaCyc:L-tryptophan biosynthesis
Organism: an organism or community that the file does not name
27 reactions and 17 genes.

1. Chorismate pyruvate-lyase (amino-accepting), EC 4.1.3.27
   Glutamine + Chorismate + 31.5484 prot_A0A1I9LMN9 + 28.0431 prot_G00496 + 14.5216 prot_Q9FJM5 + 12.636 prot_Q9FXK1 => Pyruvate + Glutamate + H+, proton + Anthranilate  (chloroplast)
   Genes: ATTanz_1_2G29160 and At1g24807 and At3g55870 and At5g57890
   Rhea 21732, 21733; KEGG R00986; MetaNetX MNXR95843
   Note: GPR curated from Uniprot stating that this enzyme is aheterotetramer, and a phylogenetic tree from an MSA of allgenes from KEGG associated to this reaction to find out whichof the genes not manually curated in Uniprot is an isoform ofwhich manually curated subunit.

2. (1S,2R)-1-C-(indol-3-yl)glycerol 3-phosphate D-glyceraldehyde-3-phosphate-lyase (reversible), EC 4.2.1.20, 4.1.2.8
   2 H+, proton + Glyceraldehyde 3-phosphate + Indole + 1095.28 prot_G00869 + 1712.74 prot_G01029 => Indoleglycerol phosphate  (chloroplast)
   Genes: ATTanz_1_3G50300 and ATTanz_1_4G34190
   Rhea 14081, 14082; KEGG R02340; MetaNetX MNXR151536

3. (1S,2R)-1-C-(indol-3-yl)glycerol 3-phosphate D-glyceraldehyde-3-phosphate-lyase, EC 4.2.1.20, 4.1.2.8
   Indoleglycerol phosphate + 494.642 prot_G00869 + 773.495 prot_G01029 => 2 H+, proton + Glyceraldehyde 3-phosphate + Indole  (chloroplast)
   Genes: ATTanz_1_3G50300 and ATTanz_1_4G34190
   Rhea 14081, 14082; KEGG R02340; MetaNetX MNXR151536

4. (1S,2R)-1-C-(indol-3-yl)glycerol 3-phosphate D-glyceraldehyde-3-phosphate-lyase (reversible), EC 4.2.1.20, 4.1.2.8
   2 H+, proton + Glyceraldehyde 3-phosphate + Indole + 1095.28 prot_G00869 + 1712.74 prot_G01043 => Indoleglycerol phosphate  (chloroplast)
   Genes: ATTanz_1_3G50300 and ATTanz_1_4G34220
   Rhea 14081, 14082; KEGG R02340; MetaNetX MNXR151536

5. (1S,2R)-1-C-(indol-3-yl)glycerol 3-phosphate D-glyceraldehyde-3-phosphate-lyase, EC 4.2.1.20, 4.1.2.8
   Indoleglycerol phosphate + 494.642 prot_G00869 + 773.495 prot_G01043 => 2 H+, proton + Glyceraldehyde 3-phosphate + Indole  (chloroplast)
   Genes: ATTanz_1_3G50300 and ATTanz_1_4G34220
   Rhea 14081, 14082; KEGG R02340; MetaNetX MNXR151536

6. (1S,2R)-1-C-(indol-3-yl)glycerol 3-phosphate D-glyceraldehyde-3-phosphate-lyase (reversible), EC 4.2.1.20, 4.1.2.8
   2 H+, proton + Glyceraldehyde 3-phosphate + Indole + 1095.28 prot_G00869 + 3461.67 prot_G01194 => Indoleglycerol phosphate  (chloroplast)
   Genes: ATTanz_1_3G50300 and ATTanz_1_4G34280
   Rhea 14081, 14082; KEGG R02340; MetaNetX MNXR151536

7. (1S,2R)-1-C-(indol-3-yl)glycerol 3-phosphate D-glyceraldehyde-3-phosphate-lyase, EC 4.2.1.20, 4.1.2.8
   Indoleglycerol phosphate + 494.642 prot_G00869 + 1563.33 prot_G01194 => 2 H+, proton + Glyceraldehyde 3-phosphate + Indole  (chloroplast)
   Genes: ATTanz_1_3G50300 and ATTanz_1_4G34280
   Rhea 14081, 14082; KEGG R02340; MetaNetX MNXR151536

8. (1S,2R)-1-C-(indol-3-yl)glycerol 3-phosphate D-glyceraldehyde-3-phosphate-lyase (reversible), EC 4.2.1.20, 4.1.2.8
   2 H+, proton + Glyceraldehyde 3-phosphate + Indole + 1095.28 prot_G00869 + 3434.37 prot_G01139 => Indoleglycerol phosphate  (chloroplast)
   Genes: ATTanz_1_3G50300 and ATTanz_1_4G34300
   Rhea 14081, 14082; KEGG R02340; MetaNetX MNXR151536

9. (1S,2R)-1-C-(indol-3-yl)glycerol 3-phosphate D-glyceraldehyde-3-phosphate-lyase, EC 4.2.1.20, 4.1.2.8
   Indoleglycerol phosphate + 494.642 prot_G00869 + 1551 prot_G01139 => 2 H+, proton + Glyceraldehyde 3-phosphate + Indole  (chloroplast)
   Genes: ATTanz_1_3G50300 and ATTanz_1_4G34300
   Rhea 14081, 14082; KEGG R02340; MetaNetX MNXR151536

10. (1S,2R)-1-C-(indol-3-yl)glycerol 3-phosphate D-glyceraldehyde-3-phosphate-lyase (reversible), EC 4.2.1.20, 4.1.2.8
   2 H+, proton + Glyceraldehyde 3-phosphate + Indole + 1095.28 prot_G00869 + 1683.57 prot_G01518 => Indoleglycerol phosphate  (chloroplast)
   Genes: ATTanz_1_3G50300 and ATTanz_1_5G54510
   Rhea 14081, 14082; KEGG R02340; MetaNetX MNXR151536

11. (1S,2R)-1-C-(indol-3-yl)glycerol 3-phosphate D-glyceraldehyde-3-phosphate-lyase, EC 4.2.1.20, 4.1.2.8
   Indoleglycerol phosphate + 494.642 prot_G00869 + 760.323 prot_G01518 => 2 H+, proton + Glyceraldehyde 3-phosphate + Indole  (chloroplast)
   Genes: ATTanz_1_3G50300 and ATTanz_1_5G54510
   Rhea 14081, 14082; KEGG R02340; MetaNetX MNXR151536

12. N-(5-Phospho-beta-D-ribosyl)anthranilate ketol-isomerase, EC 5.3.1.24
   3 H+, proton + N-(5-Phospho-D-ribosyl)anthranilate + 0.0526624 prot_G00081 => 1-(2-Carboxyphenylamino)-1-deoxy-D-ribulose 5-phosphate  (chloroplast)
   Genes: ATTanz_1_1G16600
   Rhea 21540, 21541; KEGG R03509; MetaNetX MNXR103156

13. 1-(2-Carboxyphenylamino)-1-deoxy-D-ribulose-5-phosphate carboxy-lyase(cyclizing), EC 4.1.1.48
   1-(2-Carboxyphenylamino)-1-deoxy-D-ribulose 5-phosphate + 0.447034 prot_standard => H2O, water + Indoleglycerol phosphate + CO2, carbon dioxide  (chloroplast)
   Rhea 23476, 23477; KEGG R03508; MetaNetX MNXR145290

14. N-(5-Phospho-beta-D-ribosyl)anthranilate ketol-isomerase, EC 5.3.1.24
   3 H+, proton + N-(5-Phospho-D-ribosyl)anthranilate + 0.063015 prot_G00026 => 1-(2-Carboxyphenylamino)-1-deoxy-D-ribulose 5-phosphate  (chloroplast)
   Genes: ATTanz_1_1G36090
   Rhea 21540, 21541; KEGG R03509; MetaNetX MNXR103156

15. N-(5-Phospho-beta-D-ribosyl)anthranilate ketol-isomerase, EC 5.3.1.24
   3 H+, proton + N-(5-Phospho-D-ribosyl)anthranilate + 0.0541303 prot_G01378 => 1-(2-Carboxyphenylamino)-1-deoxy-D-ribulose 5-phosphate  (chloroplast)
   Genes: ATTanz_1_5G14340
   Rhea 21540, 21541; KEGG R03509; MetaNetX MNXR103156

16. L-serine hydro-lyase (adding indole; L-tryptophan-forming), EC 4.2.1.20
   Indole + Serine + 1095.28 prot_G00869 + 1712.74 prot_G01029 => H2O, water + L-Tryptophan  (chloroplast)
   Genes: ATTanz_1_3G50300 and ATTanz_1_4G34190
   Rhea 26434, 26435; KEGG R00674; MetaNetX MNXR146597

17. L-serine hydro-lyase (adding indole; L-tryptophan-forming), EC 4.2.1.20
   Indole + Serine + 1095.28 prot_G00869 + 1712.74 prot_G01043 => H2O, water + L-Tryptophan  (chloroplast)
   Genes: ATTanz_1_3G50300 and ATTanz_1_4G34220
   Rhea 26434, 26435; KEGG R00674; MetaNetX MNXR146597

18. L-serine hydro-lyase (adding indole; L-tryptophan-forming), EC 4.2.1.20
   Indole + Serine + 1095.28 prot_G00869 + 3461.67 prot_G01194 => H2O, water + L-Tryptophan  (chloroplast)
   Genes: ATTanz_1_3G50300 and ATTanz_1_4G34280
   Rhea 26434, 26435; KEGG R00674; MetaNetX MNXR146597

19. L-serine hydro-lyase (adding indole; L-tryptophan-forming), EC 4.2.1.20
   Indole + Serine + 1095.28 prot_G00869 + 3434.37 prot_G01139 => H2O, water + L-Tryptophan  (chloroplast)
   Genes: ATTanz_1_3G50300 and ATTanz_1_4G34300
   Rhea 26434, 26435; KEGG R00674; MetaNetX MNXR146597

20. L-serine hydro-lyase (adding indole; L-tryptophan-forming), EC 4.2.1.20
   Indole + Serine + 1095.28 prot_G00869 + 1683.57 prot_G01518 => H2O, water + L-Tryptophan  (chloroplast)
   Genes: ATTanz_1_3G50300 and ATTanz_1_5G54510
   Rhea 26434, 26435; KEGG R00674; MetaNetX MNXR146597

21. N-(5-Phospho-D-ribosyl)anthranilate:pyrophosphate phosphoribosyl-transferase (reversible), EC 2.4.2.18
   Anthranilate + 5-Phosphoribosyl 1-pyrophosphate + 2.42494 prot_G01416 => Diphosphate, Pyrophosphate + N-(5-Phospho-D-ribosyl)anthranilate  (chloroplast)
   Genes: ATTanz_1_5G25560
   Rhea 11768, 11769; KEGG R01073; MetaNetX MNXR190678

22. N-(5-Phospho-D-ribosyl)anthranilate:pyrophosphate phosphoribosyl-transferase, EC 2.4.2.18
   Diphosphate, Pyrophosphate + N-(5-Phospho-D-ribosyl)anthranilate + 2.42494 prot_G01416 => Anthranilate + 5-Phosphoribosyl 1-pyrophosphate  (chloroplast)
   Genes: ATTanz_1_5G25560
   Rhea 11768, 11769; KEGG R01073; MetaNetX MNXR190678

23. Chorismate pyruvate-lyase (amino-accepting), EC 4.1.3.27
   Glutamine + Chorismate + 31.5484 prot_A0A1I9LMN9 + 28.0431 prot_G00496 + 11.8257 prot_Q9FE37 + 14.5216 prot_Q9FJM5 => Pyruvate + Glutamate + H+, proton + Anthranilate  (chloroplast)
   Genes: ATTanz_1_2G29160 and At1g24909 and At3g55870 and At5g57890
   Rhea 21732, 21733; KEGG R00986; MetaNetX MNXR95843
   Note: GPR curated from Uniprot stating that this enzyme is aheterotetramer, and a phylogenetic tree from an MSA of allgenes from KEGG associated to this reaction to find out whichof the genes not manually curated in Uniprot is an isoform ofwhich manually curated subunit.

24. Chorismate pyruvate-lyase (amino-accepting), EC 4.1.3.27
   Glutamine + Chorismate + 31.5484 prot_A0A1I9LMN9 + 28.0431 prot_G00496 + 14.5881 prot_Q42565 + 14.5216 prot_Q9FJM5 => Pyruvate + Glutamate + H+, proton + Anthranilate  (chloroplast)
   Genes: ATTanz_1_2G29160 and At1g25220 and At3g55870 and At5g57890
   Rhea 21732, 21733; KEGG R00986; MetaNetX MNXR95843
   Note: GPR curated from Uniprot stating that this enzyme is aheterotetramer, and a phylogenetic tree from an MSA of allgenes from KEGG associated to this reaction to find out whichof the genes not manually curated in Uniprot is an isoform ofwhich manually curated subunit.

25. Chorismate pyruvate-lyase (amino-accepting), EC 4.1.3.27
   Glutamine + Chorismate + 28.0431 prot_G00496 + 31.7586 prot_P32068 + 14.5216 prot_Q9FJM5 + 12.636 prot_Q9FXK1 => Pyruvate + Glutamate + H+, proton + Anthranilate  (chloroplast)
   Genes: ATTanz_1_2G29160 and At1g24807 and At5g05730 and At5g57890
   Rhea 21732, 21733; KEGG R00986; MetaNetX MNXR95843
   Note: GPR curated from Uniprot stating that this enzyme is aheterotetramer, and a phylogenetic tree from an MSA of allgenes from KEGG associated to this reaction to find out whichof the genes not manually curated in Uniprot is an isoform ofwhich manually curated subunit.

26. Chorismate pyruvate-lyase (amino-accepting), EC 4.1.3.27
   Glutamine + Chorismate + 28.0431 prot_G00496 + 31.7586 prot_P32068 + 11.8257 prot_Q9FE37 + 14.5216 prot_Q9FJM5 => Pyruvate + Glutamate + H+, proton + Anthranilate  (chloroplast)
   Genes: ATTanz_1_2G29160 and At1g24909 and At5g05730 and At5g57890
   Rhea 21732, 21733; KEGG R00986; MetaNetX MNXR95843
   Note: GPR curated from Uniprot stating that this enzyme is aheterotetramer, and a phylogenetic tree from an MSA of allgenes from KEGG associated to this reaction to find out whichof the genes not manually curated in Uniprot is an isoform ofwhich manually curated subunit.

27. Chorismate pyruvate-lyase (amino-accepting), EC 4.1.3.27
   Glutamine + Chorismate + 28.0431 prot_G00496 + 31.7586 prot_P32068 + 14.5881 prot_Q42565 + 14.5216 prot_Q9FJM5 => Pyruvate + Glutamate + H+, proton + Anthranilate  (chloroplast)
   Genes: ATTanz_1_2G29160 and At1g25220 and At5g05730 and At5g57890
   Rhea 21732, 21733; KEGG R00986; MetaNetX MNXR95843
   Note: GPR curated from Uniprot stating that this enzyme is aheterotetramer, and a phylogenetic tree from an MSA of allgenes from KEGG associated to this reaction to find out whichof the genes not manually curated in Uniprot is an isoform ofwhich manually curated subunit.